Biosynthesis of secondary metabolites - Streptococcus pneumoniae SPN034156 (serotype 3) (part 1 of 2)
KEGG pathway spne01110
Organism: Streptococcus pneumoniae SPN034156 (serotype 3) (Prokaryotes > Bacteria > Bacilli > Streptococcus)
Genes are placed on KEGG's reference pathway by orthology. The organism may not use every step.
Class: Pathway map

Valine/isoleucine biosynthesis, pyruvate => valine / 2-oxobutanoate => isoleucine (module M00019, complete in this genome):
1. Pyruvate <=> (S)-2-Acetolactate. (S)-2-Acetolactate + CO2 <=> 2 Pyruvate (R00226, EC 2.2.1.6). Catalysed by acetolactate synthase I/II/III large subunit: alsS (SPN034156_14830); acetolactate synthase I/III small subunit: ilvH (SPN034156_14840).
2. (S)-2-Acetolactate <=> 3-Hydroxy-3-methyl-2-oxobutanoic acid (R05071, EC 1.1.1.86). Catalysed by ketol-acid reductoisomerase: ilvC (SPN034156_14850).
3. 3-Hydroxy-3-methyl-2-oxobutanoic acid <=> (R)-2,3-Dihydroxy-3-methylbutanoate. (R)-2,3-Dihydroxy-3-methylbutanoate + NADP+ <=> 3-Hydroxy-3-methyl-2-oxobutanoic acid + NADPH + H+ (R04440, EC 1.1.1.86). Catalysed by ketol-acid reductoisomerase: ilvC.
  Alternative to steps 2-3: (S)-2-Acetolactate => (R)-2,3-Dihydroxy-3-methylbutanoate. (R)-2,3-Dihydroxy-3-methylbutanoate + NADP+ <=> (S)-2-Acetolactate + NADPH + H+ (R04439, EC 1.1.1.86). Catalysed by ketol-acid reductoisomerase: ilvC.
4. (R)-2,3-Dihydroxy-3-methylbutanoate <=> 3-Methyl-2-oxobutanoic acid. (R)-2,3-Dihydroxy-3-methylbutanoate <=> 3-Methyl-2-oxobutanoic acid + H2O (R04441, EC 4.2.1.9). Catalysed by dihydroxy-acid dehydratase: ilvD (SPN034156_09590).
5. 3-Methyl-2-oxobutanoic acid <=> L-Valine. L-Valine + 2-Oxoglutarate <=> 3-Methyl-2-oxobutanoic acid + L-Glutamate (R01214, EC 2.6.1.42). Catalysed by branched-chain amino acid aminotransferase: SPN034156_00440, SPN034156_18150.
6. New starting compound: 2-Oxobutanoate <=> (S)-2-Aceto-2-hydroxybutanoate. Pyruvate + 2-Oxobutanoate <=> (S)-2-Aceto-2-hydroxybutanoate + CO2 (R08648, EC 2.2.1.6). Catalysed by acetolactate synthase I/II/III large subunit: alsS; acetolactate synthase I/III small subunit: ilvH.
7. (S)-2-Aceto-2-hydroxybutanoate <=> (R)-3-Hydroxy-3-methyl-2-oxopentanoate (R05069, EC 1.1.1.86). Catalysed by ketol-acid reductoisomerase: ilvC.
8. (R)-3-Hydroxy-3-methyl-2-oxopentanoate <=> (R)-2,3-Dihydroxy-3-methylpentanoate. (R)-2,3-Dihydroxy-3-methylpentanoate + NADP+ <=> (R)-3-Hydroxy-3-methyl-2-oxopentanoate + NADPH + H+ (R05068, EC 1.1.1.86). Catalysed by ketol-acid reductoisomerase: ilvC.
9. (R)-2,3-Dihydroxy-3-methylpentanoate <=> (S)-3-Methyl-2-oxopentanoic acid. (R)-2,3-Dihydroxy-3-methylpentanoate <=> (S)-3-Methyl-2-oxopentanoic acid + H2O (R05070, EC 4.2.1.9). Catalysed by dihydroxy-acid dehydratase: ilvD.
10. (S)-3-Methyl-2-oxopentanoic acid <=> L-Isoleucine. L-Isoleucine + 2-Oxoglutarate <=> (S)-3-Methyl-2-oxopentanoic acid + L-Glutamate (R02199, EC 2.6.1.42). Catalysed by branched-chain amino acid aminotransferase: SPN034156_00440, SPN034156_18150.

Riboflavin biosynthesis, plants and bacteria, GTP => riboflavin/FMN/FAD (module M00125, complete in this genome):
1. GTP <=> 2,5-Diamino-6-(5-phospho-D-ribosylamino)pyrimidin-4(3H)-one. GTP + 4 H2O <=> Formate + 2,5-Diamino-6-(5-phospho-D-ribosylamino)pyrimidin-4(3H)-one + 2 Orthophosphate (R00425, EC 3.5.4.25). Catalysed by 3,4-dihydroxy 2-butanone 4-phosphate synthase / GTP cyclohydrolase II: ribA (SPN034156_12610).
2. 2,5-Diamino-6-(5-phospho-D-ribosylamino)pyrimidin-4(3H)-one <=> 5-Amino-6-(5'-phosphoribosylamino)uracil. 2,5-Diamino-6-(5-phospho-D-ribosylamino)pyrimidin-4(3H)-one + H2O <=> 5-Amino-6-(5'-phosphoribosylamino)uracil + Ammonia (R03459, EC 3.5.4.26). Catalysed by diaminohydroxyphosphoribosylaminopyrimidine deaminase / 5-amino-6-(5-phosphoribosylamino)uracil reductase: ribD (SPN034156_12630).
3. 5-Amino-6-(5'-phosphoribosylamino)uracil <=> 5-Amino-6-(5'-phospho-D-ribitylamino)uracil. 5-Amino-6-(5'-phospho-D-ribitylamino)uracil + NADP+ <=> 5-Amino-6-(5'-phosphoribosylamino)uracil + NADPH + H+ (R03458, EC 1.1.1.193). Catalysed by diaminohydroxyphosphoribosylaminopyrimidine deaminase / 5-amino-6-(5-phosphoribosylamino)uracil reductase: ribD.
4. 5-Amino-6-(5'-phospho-D-ribitylamino)uracil <=> 5-Amino-6-(1-D-ribitylamino)uracil. 5-Amino-6-(5'-phospho-D-ribitylamino)uracil + H2O <=> 5-Amino-6-(1-D-ribitylamino)uracil + Orthophosphate (R07280, EC 3.1.3.104). Catalysed by 5-amino-6-(5-phospho-D-ribitylamino)uracil phosphatase: SPN034156_13600.
5. New starting compound: D-Ribulose 5-phosphate <=> L-3,4-Dihydroxybutan-2-one 4-phosphate. D-Ribulose 5-phosphate <=> L-3,4-Dihydroxybutan-2-one 4-phosphate + Formate (R07281, EC 4.1.99.12). Catalysed by 3,4-dihydroxy 2-butanone 4-phosphate synthase / GTP cyclohydrolase II: ribA.
6. 5-Amino-6-(1-D-ribitylamino)uracil + L-3,4-Dihydroxybutan-2-one 4-phosphate <=> 6,7-Dimethyl-8-(D-ribityl)lumazine. 5-Amino-6-(1-D-ribitylamino)uracil + L-3,4-Dihydroxybutan-2-one 4-phosphate <=> 6,7-Dimethyl-8-(D-ribityl)lumazine + 2 H2O + Orthophosphate (R04457, EC 2.5.1.78). Catalysed by 6,7-dimethyl-8-ribityllumazine synthase: ribH (SPN034156_12600).
7. 6,7-Dimethyl-8-(D-ribityl)lumazine <=> Riboflavin. 2 6,7-Dimethyl-8-(D-ribityl)lumazine <=> Riboflavin + 5-Amino-6-(1-D-ribitylamino)uracil (R00066, EC 2.5.1.9). Catalysed by riboflavin synthase: ribE (SPN034156_12620).
8. Riboflavin <=> FMN. ATP + Riboflavin <=> ADP + FMN (R00549, EC 2.7.1.26). Catalysed by riboflavin kinase / FMN adenylyltransferase: ribC (SPN034156_01040).
9. FMN <=> FAD. ATP + FMN <=> Diphosphate + FAD (R00161, EC 2.7.7.2). Catalysed by riboflavin kinase / FMN adenylyltransferase: ribC.

Tryptophan biosynthesis, chorismate => tryptophan (module M00023, complete in this genome):
1. Chorismate <=> Anthranilate. Chorismate + Ammonia <=> Anthranilate + Pyruvate + H2O (R00985, EC 4.1.3.27). Catalysed by anthranilate synthase component I: trpE (SPN034156_06720); anthranilate synthase component II: trpG (SPN034156_06710). Alternatively: Chorismate + L-Glutamine <=> Anthranilate + Pyruvate + L-Glutamate (R00986, EC 4.1.3.27). Catalysed by anthranilate synthase component I: trpE; anthranilate synthase component II: trpG.
2. Anthranilate <=> N-(5-Phospho-D-ribosyl)anthranilate. N-(5-Phospho-D-ribosyl)anthranilate + Diphosphate <=> Anthranilate + 5-Phospho-alpha-D-ribose 1-diphosphate (R01073, EC 2.4.2.18). Catalysed by anthranilate phosphoribosyltransferase: trpD (SPN034156_06700).
3. N-(5-Phospho-D-ribosyl)anthranilate <=> 1-(2-Carboxyphenylamino)-1-deoxy-D-ribulose 5-phosphate (R03509, EC 5.3.1.24). Catalysed by phosphoribosylanthranilate isomerase: trpF (SPN034156_06680).
4. 1-(2-Carboxyphenylamino)-1-deoxy-D-ribulose 5-phosphate <=> Indoleglycerol phosphate. 1-(2-Carboxyphenylamino)-1-deoxy-D-ribulose 5-phosphate <=> Indoleglycerol phosphate + CO2 + H2O (R03508, EC 4.1.1.48). Catalysed by indole-3-glycerol phosphate synthase: trpC (SPN034156_06690).
5. Indoleglycerol phosphate <=> L-Tryptophan. L-Serine + Indoleglycerol phosphate <=> L-Tryptophan + D-Glyceraldehyde 3-phosphate + H2O (R02722, EC 4.2.1.20). Catalysed by tryptophan synthase alpha chain: trpA (SPN034156_06660); tryptophan synthase beta chain: trpB (SPN034156_06670).

Threonine biosynthesis, aspartate => homoserine => threonine (module M00018, complete in this genome):
1. L-Aspartate <=> 4-Phospho-L-aspartate. ATP + L-Aspartate <=> ADP + 4-Phospho-L-aspartate (R00480, EC 2.7.2.4). Catalysed by aspartate kinase: SPN034156_14560.
2. 4-Phospho-L-aspartate <=> L-Aspartate 4-semialdehyde. L-Aspartate 4-semialdehyde + Orthophosphate + NADP+ <=> 4-Phospho-L-aspartate + NADPH + H+ (R02291, EC 1.2.1.11). Catalysed by aspartate-semialdehyde dehydrogenase: asd (SPN034156_00010).
3. L-Aspartate 4-semialdehyde <=> L-Homoserine. L-Homoserine + NAD+ <=> L-Aspartate 4-semialdehyde + NADH + H+ (R01773, EC 1.1.1.3). Catalysed by homoserine dehydrogenase: hom (SPN034156_02800). Alternatively: L-Homoserine + NADP+ <=> L-Aspartate 4-semialdehyde + NADPH + H+ (R01775, EC 1.1.1.3). Catalysed by homoserine dehydrogenase: hom.
4. L-Homoserine <=> O-Phospho-L-homoserine. ATP + L-Homoserine <=> ADP + O-Phospho-L-homoserine (R01771, EC 2.7.1.39). Catalysed by homoserine kinase: thrB (SPN034156_02790).
5. O-Phospho-L-homoserine <=> L-Threonine. O-Phospho-L-homoserine + H2O <=> L-Threonine + Orthophosphate (R01466, EC 4.2.3.1). Catalysed by threonine synthase: SPN034156_09030.

C10-C20 isoprenoid biosynthesis, bacteria (module M00364, complete in this genome):
1. Dimethylallyl diphosphate + Isopentenyl diphosphate <=> Geranyl diphosphate. Dimethylallyl diphosphate + Isopentenyl diphosphate <=> Diphosphate + Geranyl diphosphate (R01658, EC 2.5.1.1). Catalysed by geranylgeranyl diphosphate synthase, type II: fps (SPN034156_01680).
2. Geranyl diphosphate + Isopentenyl diphosphate <=> trans,trans-Farnesyl diphosphate. Geranyl diphosphate + Isopentenyl diphosphate <=> Diphosphate + trans,trans-Farnesyl diphosphate (R02003, EC 2.5.1.10). Catalysed by geranylgeranyl diphosphate synthase, type II: fps.
3. trans,trans-Farnesyl diphosphate + Isopentenyl diphosphate <=> Geranylgeranyl diphosphate. trans,trans-Farnesyl diphosphate + Isopentenyl diphosphate <=> Diphosphate + Geranylgeranyl diphosphate (R02061, EC 2.5.1.29). Catalysed by geranylgeranyl diphosphate synthase, type II: fps.

Cysteine biosynthesis, serine => cysteine (module M00021, complete in this genome):
1. L-Serine <=> O-Acetyl-L-serine. L-Serine + Acetyl-CoA <=> O-Acetyl-L-serine + CoA (R00586, EC 2.3.1.30). Catalysed by serine O-acetyltransferase: cysE (SPN034156_15900).
2. O-Acetyl-L-serine + Hydrogen sulfide <=> L-Cysteine. O-Acetyl-L-serine + Hydrogen sulfide <=> L-Cysteine + Acetate (R00897, EC 2.5.1.47). Catalysed by cysteine synthase: cysM (SPN034156_10320).

Lysine biosynthesis, DAP aminotransferase pathway, aspartate => lysine (module M00527, partly present):
1. L-Aspartate <=> 4-Phospho-L-aspartate. Reaction R00480 (SPN034156_14560), as in step 1 of module M00018.
2. 4-Phospho-L-aspartate <=> L-Aspartate 4-semialdehyde. Reaction R02291 (asd), as in step 2 of module M00018.
3. L-Aspartate 4-semialdehyde <=> (2S,4S)-4-Hydroxy-2,3,4,5-tetrahydrodipicolinate. L-Aspartate 4-semialdehyde + Pyruvate <=> (2S,4S)-4-Hydroxy-2,3,4,5-tetrahydrodipicolinate + H2O (R10147, EC 4.3.3.7). Catalysed by 4-hydroxy-tetrahydrodipicolinate synthase: dapA (SPN034156_00020).
4. (2S,4S)-4-Hydroxy-2,3,4,5-tetrahydrodipicolinate <=> 2,3,4,5-Tetrahydrodipicolinate. 2,3,4,5-Tetrahydrodipicolinate + NAD+ + H2O <=> (2S,4S)-4-Hydroxy-2,3,4,5-tetrahydrodipicolinate + NADH + H+ (R04198, EC 1.17.1.8). Catalysed by 4-hydroxy-tetrahydrodipicolinate reductase: dapB (SPN034156_04540). Alternatively: 2,3,4,5-Tetrahydrodipicolinate + NADP+ + H2O <=> (2S,4S)-4-Hydroxy-2,3,4,5-tetrahydrodipicolinate + NADPH + H+ (R04199, EC 1.17.1.8). Catalysed by 4-hydroxy-tetrahydrodipicolinate reductase: dapB.
5. 2,3,4,5-Tetrahydrodipicolinate <=> LL-2,6-Diaminoheptanedioate. Reaction R07613. No gene is listed for this step.
6. LL-2,6-Diaminoheptanedioate <=> meso-2,6-Diaminoheptanedioate. Reaction R02735. No gene is listed for this step.
7. meso-2,6-Diaminoheptanedioate <=> L-Lysine. meso-2,6-Diaminoheptanedioate <=> L-Lysine + CO2 (R00451, EC 4.1.1.20). Catalysed by diaminopimelate decarboxylase: SPN034156_08170.

Shikimate pathway, phosphoenolpyruvate + erythrose-4P => chorismate (module M00022, partly present):
1. Phosphoenolpyruvate + D-Erythrose 4-phosphate <=> 2-Dehydro-3-deoxy-D-arabino-heptonate 7-phosphate. Phosphoenolpyruvate + D-Erythrose 4-phosphate + H2O <=> 2-Dehydro-3-deoxy-D-arabino-heptonate 7-phosphate + Orthophosphate (R01826, EC 2.5.1.54). Catalysed by 3-deoxy-7-phosphoheptulonate synthase: aroF (SPN034156_05810), aroF1 (SPN034156_05820).
2. 2-Dehydro-3-deoxy-D-arabino-heptonate 7-phosphate <=> 3-Dehydroquinate. 2-Dehydro-3-deoxy-D-arabino-heptonate 7-phosphate <=> 3-Dehydroquinate + Orthophosphate (R03083, EC 4.2.3.4). Catalysed by 3-dehydroquinate synthase: aroB (SPN034156_02940).
3. 3-Dehydroquinate <=> 3-Dehydroshikimate. 3-Dehydroquinate <=> 3-Dehydroshikimate + H2O (R03084, EC 4.2.1.10). Catalysed by 3-dehydroquinate dehydratase I: aroD (SPN034156_02960).
4. 3-Dehydroshikimate <=> Shikimate. Reaction R02413. No gene is listed for this step.
5. Shikimate <=> Shikimate 3-phosphate. ATP + Shikimate <=> ADP + Shikimate 3-phosphate (R02412, EC 2.7.1.71). Catalysed by shikimate kinase: aroK (SPN034156_02890).
6. Shikimate 3-phosphate <=> 5-O-(1-Carboxyvinyl)-3-phosphoshikimate. Phosphoenolpyruvate + Shikimate 3-phosphate <=> Orthophosphate + 5-O-(1-Carboxyvinyl)-3-phosphoshikimate (R03460, EC 2.5.1.19). Catalysed by 3-phosphoshikimate 1-carboxyvinyltransferase: aroA (SPN034156_02900).
7. 5-O-(1-Carboxyvinyl)-3-phosphoshikimate <=> Chorismate. 5-O-(1-Carboxyvinyl)-3-phosphoshikimate <=> Chorismate + Orthophosphate (R01714, EC 4.2.3.5). Catalysed by chorismate synthase: aroF (SPN034156_02930).

C5 isoprenoid biosynthesis, mevalonate pathway (module M00095, partly present):
1. Acetyl-CoA <=> Acetoacetyl-CoA. Reaction R00238. No gene is listed for this step.
2. Acetoacetyl-CoA + Acetyl-CoA <=> (S)-3-Hydroxy-3-methylglutaryl-CoA. (S)-3-Hydroxy-3-methylglutaryl-CoA + CoA <=> Acetyl-CoA + H2O + Acetoacetyl-CoA (R01978, EC 2.3.3.10). Catalysed by hydroxymethylglutaryl-CoA synthase: mvaS (SPN034156_06060).
3. (S)-3-Hydroxy-3-methylglutaryl-CoA <=> (R)-Mevalonate. Reaction R02082. No gene is listed for this step.
4. (R)-Mevalonate <=> (R)-5-Phosphomevalonate. ATP + (R)-Mevalonate <=> ADP + (R)-5-Phosphomevalonate (R02245, EC 2.7.1.36). Catalysed by mevalonate kinase: mvaK1 (SPN034156_14340).
5. (R)-5-Phosphomevalonate <=> (R)-5-Diphosphomevalonate. ATP + (R)-5-Phosphomevalonate <=> ADP + (R)-5-Diphosphomevalonate (R03245, EC 2.7.4.2). Catalysed by phosphomevalonate kinase: mvaK2 (SPN034156_14360).
6. (R)-5-Diphosphomevalonate <=> Isopentenyl diphosphate. ATP + (R)-5-Diphosphomevalonate <=> ADP + Orthophosphate + Isopentenyl diphosphate + CO2 (R01121, EC 4.1.1.33). Catalysed by diphosphomevalonate decarboxylase: mvaD (SPN034156_14350).
7. Isopentenyl diphosphate <=> Dimethylallyl diphosphate (R01123, EC 5.3.3.2). Catalysed by isopentenyl-diphosphate Delta-isomerase: fni (SPN034156_14370).

Ornithine-ammonia cycle (module M00978, partly present):
1. Ammonia <=> L-Glutamine. ATP + L-Glutamate + Ammonia <=> ADP + Orthophosphate + L-Glutamine (R00253, EC 6.3.1.2). Catalysed by glutamine synthetase: glnA (SPN034156_15230).
2. L-Glutamine <=> Carbamoyl phosphate. 2 ATP + L-Glutamine + HCO3- + H2O <=> 2 ADP + Orthophosphate + L-Glutamate + Carbamoyl phosphate (R00575, EC 6.3.5.5). Catalysed by carbamoyl-phosphate synthase large subunit: carB (SPN034156_02280); carbamoyl-phosphate synthase small subunit: carA (SPN034156_02290).
3. Carbamoyl phosphate <=> L-Citrulline. Carbamoyl phosphate + L-Ornithine <=> Orthophosphate + L-Citrulline (R01398, EC 2.1.3.3). Catalysed by ornithine carbamoyltransferase: arcB (SPN034156_09760).
4. L-Citrulline <=> N-(L-Arginino)succinate. ATP + L-Citrulline + L-Aspartate <=> AMP + Diphosphate + N-(L-Arginino)succinate (R01954, EC 6.3.4.5). Catalysed by argininosuccinate synthase: SPN034156_12060.
5. N-(L-Arginino)succinate <=> L-Arginine. N-(L-Arginino)succinate <=> Fumarate + L-Arginine (R01086, EC 4.3.2.1). Catalysed by argininosuccinate lyase: SPN034156_12070.
6. L-Arginine <=> CO2 + Ammonia. Reaction R13308. No gene is listed for this step.

Trehalose biosynthesis, D-glucose-1P => trehalose (module M00565, partly present):
1. D-Glucose 1-phosphate <=> ADP-glucose. ATP + D-Glucose 1-phosphate <=> Diphosphate + ADP-glucose (R00948, EC 2.7.7.27). Catalysed by glucose-1-phosphate adenylyltransferase: glgC (SPN034156_01150), SPN034156_01160.
2. ADP-glucose <=> Amylose. ADP-glucose + Amylose <=> ADP + Amylose (R02421, EC 2.4.1.21). Catalysed by starch synthase: glgA (SPN034156_01170).
3. Amylose <=> Starch (R02110, EC 2.4.1.18). Catalysed by 1,4-alpha-glucan branching enzyme: glgB (SPN034156_01140).
4. Starch <=> Maltodextrin. Reaction R11261. No gene is listed for this step.
5. Maltodextrin <=> 1-alpha-D-[(1->4)-alpha-D-Glucosyl](n-1)-alpha-D-glucopyranoside. Reaction R01824. No gene is listed for this step.
6. 1-alpha-D-[(1->4)-alpha-D-Glucosyl](n-1)-alpha-D-glucopyranoside <=> alpha,alpha-Trehalose. Reaction R11256. No gene is listed for this step.

Phenylalanine biosynthesis, chorismate => phenylpyruvate => phenylalanine (module M00024, partly present):
1. Chorismate <=> Prephenate (R01715, EC 5.4.99.5). Catalysed by chorismate mutase: SPN034156_02480.
2. Prephenate <=> Phenylpyruvate. Prephenate <=> Phenylpyruvate + H2O + CO2 (R01373, EC 4.2.1.51). Catalysed by prephenate dehydratase: pheA (SPN034156_02880).
3. Phenylpyruvate <=> L-Phenylalanine. Reaction R00694. No gene is listed for this step.

Further reactions:
  (S)-3-Hydroxy-3-methylglutaryl-CoA <=> (R)-Mevalonate. (R)-Mevalonate + CoA + 2 NAD+ <=> (S)-3-Hydroxy-3-methylglutaryl-CoA + 2 NADH + 2 H+ (R02081, EC 1.1.1.88). Catalysed by hydroxymethylglutaryl-CoA reductase: mvaA (SPN034156_06050).
  Protoporphyrin <=> Heme. Protoporphyrin + Fe2+ <=> Heme + 2 H+ (R00310, EC 4.98.1.1). Catalysed by protoporphyrin/coproporphyrin ferrochelatase: hemH (SPN034156_19530).
  2-Phosphoglycolate <=> Glycolate. 2-Phosphoglycolate + H2O <=> Glycolate + Orthophosphate (R01334, EC 3.1.3.18). Catalysed by phosphoglycolate phosphatase: SPN034156_11980.
  Glycine <=> L-Serine. 5,10-Methylenetetrahydrofolate + Glycine + H2O <=> Tetrahydrofolate + L-Serine (R00945, EC 2.1.2.1). Catalysed by glycine hydroxymethyltransferase: glyA (SPN034156_00100).
  Glycine <=> Ammonia. Glycine + Tetrahydrofolate + NAD+ <=> 5,10-Methylenetetrahydrofolate + Ammonia + CO2 + NADH + H+ (R01221, EC 1.4.1.27). Catalysed by dihydrolipoyl dehydrogenase: acoL (SPN034156_01330).
  D-Fructose 6-phosphate <=> D-Mannose 6-phosphate. D-Mannose 6-phosphate <=> D-Fructose 6-phosphate (R00772, EC 5.3.1.8). Catalysed by mannose-6-phosphate isomerase: pmi (SPN034156_17160).
  Indoleglycerol phosphate <=> Indole. Indoleglycerol phosphate <=> Indole + D-Glyceraldehyde 3-phosphate (R02340, EC 4.2.1.20). Catalysed by tryptophan synthase alpha chain: trpA; tryptophan synthase beta chain: trpB.
  L-Methionine <=> S-Adenosyl-L-methionine. Orthophosphate + Diphosphate + S-Adenosyl-L-methionine <=> ATP + L-Methionine + H2O (R00177, EC 2.5.1.6). Catalysed by S-adenosylmethionine synthetase: metK (SPN034156_17390).
  alpha-Isopropylmalate <=> 2-Isopropylmaleate. alpha-Isopropylmalate <=> 2-Isopropylmaleate + H2O (R03968, EC 4.2.1.33). Catalysed by 3-isopropylmalate/(R)-2-methylmalate dehydratase small subunit: SPN034156_02100.
  (2R,3S)-3-Isopropylmalate <=> 2-Isopropylmaleate. (2R,3S)-3-Isopropylmalate <=> 2-Isopropylmaleate + H2O (R04001, EC 4.2.1.33). Catalysed by 3-isopropylmalate/(R)-2-methylmalate dehydratase small subunit: SPN034156_02100.
  L-Arogenate <=> L-Phenylalanine. L-Arogenate <=> L-Phenylalanine + H2O + CO2 (R00691, EC 4.2.1.51). Catalysed by prephenate dehydratase: pheA.
  trans,trans-Farnesyl diphosphate <=> di-trans,poly-cis-Undecaprenyl diphosphate. trans,trans-Farnesyl diphosphate + 8 Isopentenyl diphosphate <=> di-trans,poly-cis-Undecaprenyl diphosphate + 8 Diphosphate (R06447, EC 2.5.1.31). Catalysed by undecaprenyl diphosphate synthase: uppS (SPN034156_13370).
  Acyl-carrier protein + Malonyl-CoA <=> Malonyl-[acyl-carrier protein]. Malonyl-CoA + Acyl-carrier protein <=> CoA + Malonyl-[acyl-carrier protein] (R01626, EC 2.3.1.39). Catalysed by [acyl-carrier-protein] S-malonyltransferase: fabD (SPN034156_14620).
  Acetyl-CoA <=> Malonyl-CoA. ATP + Acetyl-CoA + HCO3- <=> ADP + Orthophosphate + Malonyl-CoA (R00742, EC 6.4.1.2). Catalysed by acetyl-CoA carboxylase, biotin carboxylase subunit: accC (SPN034156_14670); acetyl-CoA carboxylase carboxyl transferase subunit alpha: accA (SPN034156_14690); acetyl-CoA carboxylase carboxyl transferase subunit beta: accD (SPN034156_14680); acetyl-CoA carboxylase biotin carboxyl carrier protein: fabE (SPN034156_14650).
  Malonyl-CoA <=> Dodecanoyl-[acyl-carrier protein]. Malonyl-CoA + Acetyl-CoA <=> Dodecanoyl-[acyl-carrier protein] (R11671). Catalysed by 3-oxoacyl-[acyl-carrier protein] reductase: fabG (SPN034156_14630), SPN034156_17670; [acyl-carrier-protein] S-malonyltransferase: fabD.
  Pyruvate <=> Phosphoenolpyruvate. ATP + Pyruvate <=> ADP + Phosphoenolpyruvate (R00200, EC 2.7.1.40). Catalysed by pyruvate kinase: pyk (SPN034156_18530).
  Pyruvate <=> Acetyl-CoA. Pyruvate + CoA + NAD+ <=> Acetyl-CoA + CO2 + NADH + H+ (R00209, EC 1.2.1.104). Catalysed by pyruvate dehydrogenase E1 component subunit alpha: pdhA (SPN034156_01360); pyruvate dehydrogenase E1 component subunit beta: pdhB (SPN034156_01350); dihydrolipoyl dehydrogenase: acoL; pyruvate dehydrogenase E2 component (dihydrolipoyllysine-residue acetyltransferase): acoC (SPN034156_01340).
  Dimethylallyl diphosphate <=> tRNA containing 6-isopentenyladenosine. Dimethylallyl diphosphate + tRNA adenine <=> Diphosphate + tRNA containing 6-isopentenyladenosine (R01122, EC 2.5.1.75). Catalysed by tRNA dimethylallyltransferase: miaA (SPN034156_16650).
  (S)-2-Acetolactate <=> (R)-Acetoin. (S)-2-Acetolactate <=> (R)-Acetoin + CO2 (R02948, EC 4.1.1.5). Catalysed by acetolactate decarboxylase: aldB (SPN034156_03110).
  L-Valine <=> 3-Methyl-2-oxobutanoic acid. L-Valine + Pyruvate <=> 3-Methyl-2-oxobutanoic acid + L-Alanine (R01215, EC 2.6.1.66). Catalysed by alanine-synthesizing transaminase: SPN034156_08330.
  2-Oxoglutarate <=> Succinyl-CoA. 2-Oxoglutarate + CoA + NAD+ <=> Succinyl-CoA + CO2 + NADH + H+ (R08549, EC 1.2.1.105). Catalysed by dihydrolipoyl dehydrogenase: acoL.
  L-Glutamate <=> L-Glutamyl 5-phosphate. ATP + L-Glutamate <=> ADP + L-Glutamyl 5-phosphate (R00239, EC 2.7.2.11). Catalysed by glutamate 5-kinase: proB (SPN034156_18820).
  3-Phospho-D-glycerate <=> 3-Phospho-D-glyceroyl phosphate. ATP + 3-Phospho-D-glycerate <=> ADP + 3-Phospho-D-glyceroyl phosphate (R01512, EC 2.7.2.3). Catalysed by phosphoglycerate kinase: pgk (SPN034156_15200).
  L-Serine <=> Pyruvate. L-Serine <=> Pyruvate + Ammonia (R00220, EC 4.3.1.17, 4.3.1.19). Catalysed by L-serine dehydratase: sdhA (SPN034156_11990), sdhB (SPN034156_12000); threonine dehydratase: ilvA (SPN034156_14880).
